D-Glutamine and D-glutamate metabolism in an organism or community that the file does not name
Subsystem of bin29.mdl (vicru93/Community-scale-metabolic-modelling-in-AD), a genome-scale metabolic model of an organism or community that the file does not name. It holds 3 reactions and 10 genes.
The model file names no subsystems; reactions are grouped by the subsystem or pathway that their identifiers have in BiGG, VMH, KEGG or MetaCyc, so a group may be only a fragment of its pathway.

1. UDP-N-acetylmuramate:L-alanine ligase (ADP-forming) (rxn02286_c0), EC 6.3.2.8
   ATP + L-Alanine + UDP-MurNAc → ADP + Phosphate + H+ + UDP-N-acetylmuramoyl-L-alanine  (cytosol)
   Genes: bin29_SPAdes_re-assembly_contigs.fa_assembly.RAST.CDS.879_mRNA and bin29_SPAdes_re-assembly_contigs.fa_assembly.RAST.CDS.879

2. UDP-N-acetylmuramoyl-L-alanine:D-glutamate ligase(ADP-forming) (rxn02008_c0), EC 6.3.2.9
   ATP + D-Glutamate + UDP-N-acetylmuramoyl-L-alanine → ADP + Phosphate + H+ + UDP-N-acetylmuramoyl-L-alanyl-D-glutamate  (cytosol)
   Genes: bin29_SPAdes_re-assembly_contigs.fa_assembly.RAST.CDS.993_mRNA and bin29_SPAdes_re-assembly_contigs.fa_assembly.RAST.CDS.1968 and bin29_SPAdes_re-assembly_contigs.fa_assembly.RAST.CDS.1691 and bin29_SPAdes_re-assembly_contigs.fa_assembly.RAST.CDS.1691_mRNA and bin29_SPAdes_re-assembly_contigs.fa_assembly.RAST.CDS.1968_mRNA and bin29_SPAdes_re-assembly_contigs.fa_assembly.RAST.CDS.993

3. glutamate racemase (rxn00193_c0), EC 5.1.1.3
   L-Glutamate ⇌ D-Glutamate  (cytosol)
   Genes: bin29_SPAdes_re-assembly_contigs.fa_assembly.RAST.CDS.1452 and bin29_SPAdes_re-assembly_contigs.fa_assembly.RAST.CDS.1452_mRNA